A KEGG organism pathway
Organism: Polistes fuscatus (common paper wasp) (Eukaryotes > Animals > Insects > Hymenoptera) (part 7 of 9)
Projected from a reference pathway through KEGG orthologs, so not all of it need apply to this organism.

## Further reactions
- (GlcN)1 (Ino(acyl)-P)1 (Man)4 (EtN)1 (P)1 <=> (GlcN)1 (Ino(acyl)-P)1 (Man)4 (EtN)2 (P)2. Phosphatidylethanolamine + G00140 <=> 1,2-Diacyl-sn-glycerol + G00141 (R05923, EC 2.7.-.-). Catalysed by GPI ethanolamine phosphate transferase 2/3 subunit F: PIG-F; GPI ethanolamine phosphate transferase 3 subunit O: PIG-O.
- (GlcN)1 (Ino(acyl)-P)1 (Man)4 (EtN)2 (P)2 <=> (GlcN)1 (Ino(acyl)-P)1 (Man)4 (EtN)3 (P)3. Phosphatidylethanolamine + G00141 <=> 1,2-Diacyl-sn-glycerol + G00151 (R05924, EC 2.7.-.-). Catalysed by GPI ethanolamine phosphate transferase 2/3 subunit F: PIG-F; ethanolamine phosphate transferase 2 subunit G: PIG-G.
- 2-Polyprenyl-6-methoxyphenol <=> 2-Polyprenyl-6-methoxy-1,4-benzoquinone. 2-Polyprenyl-6-methoxyphenol + Oxygen <=> 2-Polyprenyl-6-methoxy-1,4-benzoquinone + H2O (R08773, EC 1.14.13.-). Catalysed by 4-hydroxy-3-polyprenylbenzoate 5-hydroxylase / 2-methoxy-6-polyprenylphenol 4-hydroxylase: Coq6.
- 2-Polyprenyl-6-methoxy-1,4-benzoquinone <=> 2-Polyprenyl-3-methyl-6-methoxy-1,4-benzoquinone. 2-Polyprenyl-6-methoxy-1,4-benzoquinone + S-Adenosyl-L-methionine <=> 2-Polyprenyl-3-methyl-6-methoxy-1,4-benzoquinone + S-Adenosyl-L-homocysteine (R08774). Catalysed by 2-methoxy-6-polyprenyl-1,4-benzoquinol methylase: Coq5.
- 2-Polyprenyl-3-methyl-6-methoxy-1,4-benzoquinone <=> 2-Polyprenyl-3-methyl-5-hydroxy-6-methoxy-1,4-benzoquinone. 2-Polyprenyl-3-methyl-6-methoxy-1,4-benzoquinone + Reduced acceptor + Oxygen <=> 2-Polyprenyl-3-methyl-5-hydroxy-6-methoxy-1,4-benzoquinone + Acceptor + H2O (R08775, EC 1.14.13.-). Catalysed by 3-demethoxyubiquinol 3-hydroxylase: Coq7.
- L-Homocysteine <=> L-Methionine. S-Methyl-L-methionine + L-Homocysteine <=> 2 L-Methionine (R11063, EC 2.1.1.10). Catalysed by homocysteine S-methyltransferase: 122516115.
- Sucrose <=> D-Glucose + D-Fructose. Sucrose + H2O <=> D-Fructose + D-Glucose (R00801, EC 3.2.1.20). Catalysed by alpha-glucosidase: Hbg2 (122520903); lysosomal alpha-glucosidase: 122513907.
- alpha,alpha-Trehalose <=> D-Glucose. alpha,alpha-Trehalose + H2O <=> 2 D-Glucose (R00010, EC 3.2.1.28). Catalysed by alpha,alpha-trehalase: 122517051, 122526055.
- UDP-glucose <=> alpha,alpha'-Trehalose 6-phosphate. UDP-glucose + alpha-D-Glucose 6-phosphate <=> UDP + alpha,alpha'-Trehalose 6-phosphate (R02737, EC 2.4.1.15). Catalysed by trehalose 6-phosphate synthase/phosphatase: Tps1 (122518986).
- alpha,alpha'-Trehalose 6-phosphate <=> alpha,alpha-Trehalose. alpha,alpha'-Trehalose 6-phosphate + H2O <=> alpha,alpha-Trehalose + Orthophosphate (R02778, EC 3.1.3.12). Catalysed by trehalose 6-phosphate synthase/phosphatase: Tps1.
- Cellulose <=> Cellodextrin. Cellulose + H2O <=> Cellulose + Cellodextrin (R11307, EC 3.2.1.4). Catalysed by endoglucanase: 122519478.
- Cellodextrin <=> Cellobiose (R11308, EC 3.2.1.4). Catalysed by endoglucanase: 122519478.
- UDP-glucuronate <=> D-Glucuronate. UDP-glucuronate + H2O <=> UDP + D-Glucuronate (R08615, EC 2.4.1.17). Catalysed by glucuronosyltransferase: 122514786, 122515285, 122516051, 122516053, 122516186, 122523438, 122524942, 122525934.
- D-Glucuronolactone <=> D-Glucarate. D-Glucuronolactone + NAD+ + 2 H2O <=> D-Glucarate + NADH + H+ (R02957, EC 1.2.1.3). Catalysed by aldehyde dehydrogenase (NAD+): 122516058, Aldh; aldehyde dehydrogenase family 7 member A1: Aldh7A1.
- L-Arabitol <=> L-Arabinose. L-Arabitol + NAD+ <=> L-Arabinose + NADH + H+ (R01758, EC 1.1.1.21). Catalysed by aldehyde reductase: 122515108, 122515311.
- L-Arabitol <=> L-Arabinose. L-Arabitol + NADP+ <=> L-Arabinose + NADPH + H+ (R01759, EC 1.1.1.21). Catalysed by aldehyde reductase: 122515108, 122515311.
- (GlcNAc)3 (Man)3 (Asn)1 <=> (GlcNAc)3 (LFuc)1 (Man)3 (Asn)1. GDP-L-fucose + G00014 <=> GDP + G10770 (R09319, EC 2.4.1.68). Catalysed by glycoprotein 6-alpha-L-fucosyltransferase: FucT6.
- (Gal)1 (GlcNAc)3 (LFuc)1 (Man)3 (Asn)1 <=> (Gal)1 (GlcNAc)2 (LFuc)1 (Man)3 (Asn)1. G13057 + H2O <=> N-Acetyl-D-glucosamine + G13058 (R09323, EC 3.2.1.52). Catalysed by hexosaminidase: 122513849, 122519574.
- (Gal)1 (GlcNAc)2 (LFuc)1 (Man)3 (Asn)1 <=> (Gal)1 (GlcNAc)2 (LFuc)2 (Man)3 (Asn)1. GDP-L-fucose + G13058 <=> GDP + G13059 (R09324, EC 2.4.1.-). Catalysed by alpha-1,3-fucosyltransferase: FucTC (122526004).
- (GlcNAc)3 (LFuc)1 (Man)3 (Asn)1 <=> (GlcNAc)3 (LFuc)2 (Man)3. GDP-L-fucose + G10770 <=> GDP + G05477 (R11318, EC 2.4.1.214). Catalysed by glycoprotein 3-alpha-L-fucosyltransferase: FucTA (122517406).
- (GlcNAc)3 (LFuc)2 (Man)3 <=> (GlcNAc)2 (LFuc)2 (Man)3 (Asn)1. G05477 + H2O <=> G10920 + N-Acetyl-D-glucosamine (R11317, EC 3.2.1.52). Catalysed by beta-hexosaminidase Fdl: fdl (122518752).
- (GlcNAc)4 (Man)3 (Xyl)1 (Asn)1 <=> (GlcNAc)4 (LFuc)1 (Man)3 (Xyl)1 (Asn)1. GDP-L-fucose + G00179 <=> GDP + G13056 (R09318, EC 2.4.1.214). Catalysed by glycoprotein 3-alpha-L-fucosyltransferase: FucTA.
- Indole-3-acetaldehyde <=> Indole-3-acetate. Indole-3-acetaldehyde + NAD+ + H2O <=> Indole-3-acetate + NADH + H+ (R02678, EC 1.2.1.3). Catalysed by aldehyde dehydrogenase (NAD+): 122516058, Aldh; aldehyde dehydrogenase family 7 member A1: Aldh7A1.
- 3,4-Dihydroxyphenylacetaldehyde <=> 3,4-Dihydroxyphenylacetate. 3,4-Dihydroxyphenylacetaldehyde + NAD+ + H2O <=> 3,4-Dihydroxyphenylacetate + NADH + H+ (R03300, EC 1.2.1.5). Catalysed by aldehyde dehydrogenase (NAD(P)+): Aldh-III.
- 3,4-Dihydroxyphenylacetaldehyde <=> 3,4-Dihydroxyphenylacetate. 3,4-Dihydroxyphenylacetaldehyde + NADP+ + H2O <=> 3,4-Dihydroxyphenylacetate + NADPH + H+ (R03302, EC 1.2.1.5). Catalysed by aldehyde dehydrogenase (NAD(P)+): Aldh-III.
- Formylanthranilate <=> Anthranilate. Formylanthranilate + H2O <=> Formate + Anthranilate (R00988, EC 3.5.1.9). Catalysed by arylformamidase: KFase.
- L-Kynurenine <=> 4-(2-Aminophenyl)-2,4-dioxobutanoate. L-Kynurenine + 2-Oxoglutarate <=> 4-(2-Aminophenyl)-2,4-dioxobutanoate + L-Glutamate (R01956, EC 2.6.1.7). Catalysed by kynurenine---oxoglutarate transaminase / cysteine-S-conjugate beta-lyase / glutamine---phenylpyruvate transaminase: Kyat; kynurenine/2-aminoadipate aminotransferase: 122517581, 122521840.
- 3-Hydroxyanthranilate <=> Cinnavalininate. 2 3-Hydroxyanthranilate + 4 Oxygen <=> Cinnavalininate + 2 Superoxide + 2 Hydrogen peroxide + 2 H+ (R02670, EC 1.11.1.6). Catalysed by catalase: Cat.
- Nicotinate D-ribonucleotide <=> Nicotinate. Nicotinate D-ribonucleotide + Diphosphate + ADP + Orthophosphate <=> Nicotinate + 5-Phospho-alpha-D-ribose 1-diphosphate + ATP + H2O + H+ (R01724, EC 6.3.4.21). Catalysed by nicotinate phosphoribosyltransferase: Naprt (122514502).
- Nicotinate D-ribonucleotide <=> Nicotinate D-ribonucleoside. Nicotinate D-ribonucleotide + H2O <=> Nicotinate D-ribonucleoside + Orthophosphate (R03346, EC 3.1.3.5). Catalysed by 5'-nucleotidase: Nt5b; 5'-nucleotidase: 122526382.
- Nicotinate D-ribonucleoside <=> Nicotinate. Nicotinate D-ribonucleoside + Orthophosphate <=> Nicotinate + alpha-D-Ribose 1-phosphate + H+ (R02295, EC 2.4.2.1). Catalysed by purine-nucleoside phosphorylase: 122513826.
- Nicotinate D-ribonucleotide <=> Nicotinate D-ribonucleoside. Nicotinate D-ribonucleotide + ADP <=> Nicotinate D-ribonucleoside + ATP (R03347, EC 2.7.1.173). Catalysed by nicotinamide/nicotinate riboside kinase: Nrk1 (122513792).
- NAD+ <=> Nicotinamide. NAD+ + H2O <=> Nicotinamide + ADP-ribose (R00102, EC 3.2.2.6). Catalysed by NAD(+) hydrolase SARM1: Sarm (122525720).
- NAD+ <=> NADP+. ATP + NAD+ <=> ADP + NADP+ (R00104, EC 2.7.1.23). Catalysed by NAD+ kinase: 122519268, 122522584, 122526499.
- NAD+ <=> Nicotinamide. NAD+ + Histone N6-acetyl-L-lysine + H2O <=> Nicotinamide + Histone-L-lysine + O-Acetyl-ADP-ribose + H+ (R10633, EC 2.3.1.286). Catalysed by NAD-dependent protein deacetylase sirtuin 1: Sirt1 (122526311); NAD-dependent protein deacetylase sirtuin 2: Sirt2 (122522076); NAD-dependent protein deacetylase/lipoamidase sirtuin 4: Sirt4 (122522481); NAD-dependent protein deacetylase sirtuin 6: Sirt6 (122520962); NAD-dependent protein deacetylase sirtuin 7: Sirt7 (122521961).
- NAD+ <=> Nicotinamide. NAD+ + Protein N6-acetyl-L-lysine + H2O <=> Nicotinamide + Protein lysine + O-Acetyl-ADP-ribose + H+ (R10634, EC 2.3.1.286). Catalysed by NAD-dependent protein deacetylase sirtuin 1: Sirt1; NAD-dependent protein deacetylase sirtuin 2: Sirt2; NAD-dependent protein deacetylase/lipoamidase sirtuin 4: Sirt4; NAD-dependent protein deacetylase sirtuin 6: Sirt6; NAD-dependent protein deacetylase sirtuin 7: Sirt7.
- dGDP <=> dGTP. dGTP + Pyruvate <=> dGDP + Phosphoenolpyruvate (R01858, EC 2.7.1.40). Catalysed by pyruvate kinase: 122522363, 122522368.
- dGDP <=> dGMP. ATP + dGMP <=> ADP + dGDP (R02090, EC 2.7.4.8). Catalysed by guanylate kinase: 122526206.
- dCDP <=> dCMP. ATP + dCMP <=> ADP + dCDP (R01665, EC 2.7.4.14). Catalysed by UMP-CMP kinase: Dak1.
- Links Enzyme N6-(lipoyl)lysine + 4-Methyl-2-oxopentanoate and [Dihydrolipoyllysine-residue (2-methylpropanoyl)transferase] S-(3-methylbutanoyl)dihydrolipoyllysine. 4-Methyl-2-oxopentanoate + Enzyme N6-(lipoyl)lysine <=> [Dihydrolipoyllysine-residue (2-methylpropanoyl)transferase] S-(3-methylbutanoyl)dihydrolipoyllysine + CO2 (R01702, EC 1.2.4.4). Catalysed by 2-oxoisovalerate dehydrogenase E1 component subunit alpha: BckdhA; 2-oxoisovalerate dehydrogenase E1 component subunit beta: BckdhB.
- L-Arginine <=> N(omega)-Hydroxyarginine. L-Arginine + Oxygen + NADPH + H+ <=> N(omega)-Hydroxyarginine + NADP+ + H2O (R00558, EC 1.14.13.39). Catalysed by nitric-oxide synthase, brain: Nos (122516940).
- N(omega)-Hydroxyarginine <=> Nitric oxide. NADPH + 2 N(omega)-Hydroxyarginine + 2 Oxygen + H+ <=> NADP+ + 2 Nitric oxide + 2 L-Citrulline + 2 H2O (R00111, EC 1.14.13.39). Catalysed by nitric-oxide synthase, brain: Nos.
- 4-Aminobutanoate <=> Homocarnosine. Homocarnosine + H2O <=> 4-Aminobutanoate + L-Histidine (R01992, EC 3.4.13.18). Catalysed by cytosolic nonspecific dipeptidase: Cndp2.
- D-Arginine <=> 5-Guanidino-2-oxopentanoate. D-Arginine + H2O + Oxygen <=> 5-Guanidino-2-oxopentanoate + Ammonia + Hydrogen peroxide (R02923, EC 1.4.3.3). Catalysed by D-amino-acid oxidase: Daao2.
- L-Citrulline <=> L-Arginine. 2 L-Arginine + 4 Oxygen + 3 NADPH + 3 H+ <=> 2 Nitric oxide + 2 L-Citrulline + 3 NADP+ + 4 H2O (R00557, EC 1.14.13.39). Catalysed by nitric-oxide synthase, brain: Nos.
- Pyridoxal phosphate <=> Pyridoxamine phosphate. Pyridoxamine phosphate + H2O + Oxygen <=> Pyridoxal phosphate + Ammonia + Hydrogen peroxide (R00277, EC 1.4.3.5). Catalysed by pyridoxamine 5'-phosphate oxidase: 122514339, 122522579.
- Pyridoxamine phosphate <=> Pyridoxamine. ATP + Pyridoxamine <=> ADP + Pyridoxamine phosphate (R02493, EC 2.7.1.35). Catalysed by pyridoxine kinase: Pdxk.
- Pyridoxamine phosphate <=> Pyridoxamine. Pyridoxamine + Orthophosphate <=> Pyridoxamine phosphate + H2O (R02494, EC 3.1.3.74). Catalysed by pyridoxal phosphate phosphatase PHOSPHO2: 122523173.
- D-Gluconic acid <=> D-Glucono-1,5-lactone. D-Glucono-1,5-lactone + H2O <=> D-Gluconic acid (R01519, EC 3.1.1.17). Catalysed by gluconolactonase: 122514533.
- D-Glucono-1,5-lactone <=> D-Glucose. D-Glucose + Quinone <=> D-Glucono-1,5-lactone + Hydroquinone (R00305, EC 1.1.5.9). Catalysed by glucose 1-dehydrogenase (FAD, quinone): 122517157, 122518819, 122519477.
- Tryptamine <=> Indole-3-acetaldehyde. Tryptamine + H2O + Oxygen <=> Indole-3-acetaldehyde + Ammonia + Hydrogen peroxide (R02173, EC 1.4.3.4). Catalysed by monoamine oxidase: 122516793.
- Androstenedione <=> 5alpha-Androstane-3,17-dione. 5alpha-Androstane-3,17-dione + NADP+ <=> Androstenedione + NADPH + H+ (R10242, EC 1.3.1.22). Catalysed by 3-oxo-5-alpha-steroid 4-dehydrogenase 3 / polyprenol reductase: 122518064.
- Androsterone <=> Androsterone glucuronide. Androsterone + UDP-glucuronate <=> Androsterone glucuronide + UDP (R02478, EC 2.4.1.17). Catalysed by glucuronosyltransferase: 122514786, 122515285, 122516051, 122516053, 122516186, 122523438, 122524942, 122525934.
- Estrone <=> Estradiol-17beta. Estradiol-17beta + NAD+ <=> Estrone + NADH + H+ (R02352, EC 1.1.1.62). Catalysed by 17beta-estradiol 17-dehydrogenase / very-long-chain 3-oxoacyl-CoA reductase: 122518615, 122521068, 122521329, 122524683; 17beta-estradiol 17-dehydrogenase / 3alpha(17beta)-hydroxysteroid dehydrogenase (NAD+) / 3-oxoacyl-[acyl-carrier protein] reductase alpha subunit: 122525370.
- Estriol <=> 16alpha-Hydroxyestrone. Estriol + NAD+ <=> 16alpha-Hydroxyestrone + NADH + H+ (R04681, EC 1.1.1.62). Catalysed by 17beta-estradiol 17-dehydrogenase / very-long-chain 3-oxoacyl-CoA reductase: 122518615, 122521068, 122521329, 122524683; 17beta-estradiol 17-dehydrogenase / 3alpha(17beta)-hydroxysteroid dehydrogenase (NAD+) / 3-oxoacyl-[acyl-carrier protein] reductase alpha subunit: 122525370.
- Estriol <=> 16alpha-Hydroxyestrone. Estriol + NADP+ <=> 16alpha-Hydroxyestrone + NADPH + H+ (R04682, EC 1.1.1.62). Catalysed by 17beta-estradiol 17-dehydrogenase / very-long-chain 3-oxoacyl-CoA reductase: 122518615, 122521068, 122521329, 122524683; 17beta-estradiol 17-dehydrogenase / 3alpha(17beta)-hydroxysteroid dehydrogenase (NAD+) / 3-oxoacyl-[acyl-carrier protein] reductase alpha subunit: 122525370.
- Estrone <=> Estradiol-17beta. Estradiol-17beta + NADP+ <=> Estrone + NADPH + H+ (R02353, EC 1.1.1.62). Catalysed by 17beta-estradiol 17-dehydrogenase / very-long-chain 3-oxoacyl-CoA reductase: 122518615, 122521068, 122521329, 122524683; 17beta-estradiol 17-dehydrogenase / 3alpha(17beta)-hydroxysteroid dehydrogenase (NAD+) / 3-oxoacyl-[acyl-carrier protein] reductase alpha subunit: 122525370.
- Thymidine <=> dTMP. ATP + Thymidine <=> ADP + dTMP (R01567, EC 2.7.1.145). Catalysed by deoxynucleoside kinase: dnk.
- Thymidine <=> dTMP. dTMP + H2O <=> Thymidine + Orthophosphate (R01569, EC 3.1.3.5, 3.1.3.89). Catalysed by 5'-nucleotidase: Nt5b; 5'-deoxynucleotidase: 122518748; 5'-nucleotidase: 122526382.
- Biotin <=> Biotinyl-5'-AMP. ATP + Biotin <=> Diphosphate + Biotinyl-5'-AMP (R01074, EC 6.3.4.10, 6.3.4.11, 6.3.4.15, 6.3.4.9). Catalysed by biotin---protein ligase: Hcs (122519663).
- Biotinyl-5'-AMP <=> Holo-[carboxylase]. Biotinyl-5'-AMP + Apo-[carboxylase] <=> AMP + Holo-[carboxylase] (R05145, EC 6.3.4.10, 6.3.4.11, 6.3.4.15, 6.3.4.9). Catalysed by biotin---protein ligase: Hcs.
- HCO3- <=> CO2. HCO3- + H+ <=> CO2 + H2O (R10092, EC 4.2.1.1). Catalysed by carbonic anhydrase: 122513670, 122513671, 122513937, 122513938, 122518083, 122519386, 122520879, CAH1 (122522315); carbonic anhydrase: CAHbeta (122520232); carbonic anhydrase 2: 122513935.
- Starch <=> Dextrin. Starch <=> Dextrin + Maltose (R02112, EC 3.2.1.1). Catalysed by alpha-amylase: 122519109.
- Maltodextrin <=> Maltose. Maltodextrin + H2O <=> Maltose (R11262, EC 3.2.1.1). Catalysed by alpha-amylase: 122519109.
- Maltose <=> D-Glucose. Maltose + H2O <=> 2 D-Glucose (R00028, EC 3.2.1.20). Catalysed by alpha-glucosidase: Hbg2; lysosomal alpha-glucosidase: 122513907.
- S-Adenosyl-L-homocysteine <=> S-Adenosyl-L-methionine. S-Adenosyl-L-methionine + Glycine <=> S-Adenosyl-L-homocysteine + Sarcosine (R00367, EC 2.1.1.20). Catalysed by glycine N-methyltransferase: Gnmt (122524825).
- 6-Pyruvoyltetrahydropterin <=> 6-Lactoyl-5,6,7,8-tetrahydropterin. 6-Lactoyl-5,6,7,8-tetrahydropterin + NADP+ <=> 6-Pyruvoyltetrahydropterin + NADPH + H+ (R04285, EC 1.1.1.184, 1.1.1.21). Catalysed by aldehyde reductase: 122515108, 122515311; carbonyl reductase 1: 122521985.
- 6-Lactoyl-5,6,7,8-tetrahydropterin <=> Tetrahydrobiopterin. Tetrahydrobiopterin + NADP+ <=> 6-Lactoyl-5,6,7,8-tetrahydropterin + NADPH + H+ (R01813, EC 1.1.1.153). Catalysed by sepiapterin reductase: Sptr.
- Tetrahydrobiopterin <=> Dihydrobiopterin. Dihydrobiopterin + NADH + H+ <=> Tetrahydrobiopterin + NAD+ (R01793, EC 1.5.1.34). Catalysed by dihydropteridine reductase: Dhpr (122519906).
- 7,8-Dihydrobiopterin <=> Sepiapterin. 7,8-Dihydrobiopterin + NADP+ <=> Sepiapterin + NADPH + H+ (R02975, EC 1.1.1.153, 1.1.1.184). Catalysed by sepiapterin reductase: Sptr; carbonyl reductase 1: 122521985.
- Tetrahydrobiopterin <=> Dihydrobiopterin. Dihydrobiopterin + NADPH + H+ <=> Tetrahydrobiopterin + NADP+ (R01794, EC 1.5.1.34). Catalysed by dihydropteridine reductase: Dhpr.
- Tetrahydrobiopterin <=> 4a-Hydroxytetrahydrobiopterin. L-Phenylalanine + Tetrahydrobiopterin + Oxygen <=> L-Tyrosine + 4a-Hydroxytetrahydrobiopterin (R07211, EC 1.14.16.1). Catalysed by phenylalanine-4-hydroxylase: Hn.
- 4a-Hydroxytetrahydrobiopterin <=> Dihydrobiopterin. 4a-Hydroxytetrahydrobiopterin <=> Dihydrobiopterin + H2O (R04734, EC 4.2.1.96). Catalysed by 4a-hydroxytetrahydrobiopterin dehydratase: Pcd (122520141).
- Tetrahydrobiopterin <=> 4a-Hydroxytetrahydrobiopterin. L-Tyrosine + Tetrahydrobiopterin + Oxygen <=> 3,4-Dihydroxy-L-phenylalanine + 4a-Hydroxytetrahydrobiopterin (R07212, EC 1.14.16.2). Catalysed by tyrosine 3-monooxygenase: ple.
- Tetrahydrobiopterin <=> 4a-Hydroxytetrahydrobiopterin. L-Tryptophan + Tetrahydrobiopterin + Oxygen <=> 5-Hydroxy-L-tryptophan + 4a-Hydroxytetrahydrobiopterin (R07213, EC 1.14.16.4). Catalysed by tryptophan 5-monooxygenase: Trhn.
- Tetrahydrobiopterin <=> 6-(1'-Hydroxy-2'-oxopropyl)-tetrahydropterin. Tetrahydrobiopterin + NADP+ <=> 6-(1'-Hydroxy-2'-oxopropyl)-tetrahydropterin + NADPH + H+ (R11764, EC 1.1.1.21). Catalysed by aldehyde reductase: 122515108, 122515311.
- 6-(1'-Hydroxy-2'-oxopropyl)-tetrahydropterin <=> 6-Pyruvoyltetrahydropterin. 6-(1'-Hydroxy-2'-oxopropyl)-tetrahydropterin + NADP+ <=> 6-Pyruvoyltetrahydropterin + NADPH + H+ (R11763, EC 1.1.1.153). Catalysed by sepiapterin reductase: Sptr.
- Tetrahydrobiopterin <=> 7,8-Dihydrobiopterin. Tetrahydrobiopterin + NADP+ <=> 7,8-Dihydrobiopterin + NADPH + H+ (R11765, EC 1.5.1.3). Catalysed by dihydrofolate reductase: Dhfr.
- N-Acetylneuraminate <=> N-Acetyl-D-mannosamine. N-Acetylneuraminate <=> N-Acetyl-D-mannosamine + Pyruvate (R01811, EC 4.1.3.3). Catalysed by N-acetylneuraminate lyase: 122517367.
- Tyramine <=> 4-Hydroxyphenylacetaldehyde. Tyramine + H2O + Oxygen <=> 4-Hydroxyphenylacetaldehyde + Ammonia + Hydrogen peroxide (R02382, EC 1.4.3.4). Catalysed by monoamine oxidase: 122516793.
- Very-long-chain acyl-CoA <=> Very-long-chain trans-2,3-dehydroacyl-CoA. Very-long-chain acyl-CoA + NADP+ <=> Very-long-chain trans-2,3-dehydroacyl-CoA + NADPH + H+ (R10828, EC 1.3.1.93). Catalysed by very-long-chain enoyl-CoA reductase: Sc2 (122522405).
- Sphinganine <=> Sphinganine 1-phosphate. ATP + Sphinganine <=> ADP + Sphinganine 1-phosphate (R02976, EC 2.7.1.91). Catalysed by sphingosine kinase: Sk2.
- Sphinganine 1-phosphate <=> Ethanolamine phosphate. Sphinganine 1-phosphate <=> Ethanolamine phosphate + Hexadecanal (R02464, EC 4.1.2.27). Catalysed by sphinganine-1-phosphate aldolase: Sply.
- Ethanolamine phosphate <=> Acetaldehyde. Ethanolamine phosphate + H2O <=> Acetaldehyde + Ammonia + Orthophosphate (R00748, EC 4.2.3.2). Catalysed by ethanolamine-phosphate phospho-lyase: 122522253.
- Sphinganine <=> Dihydroceramide. Dihydroceramide + H2O <=> Fatty acid + Sphinganine (R06518, EC 3.5.1.23). Catalysed by neutral ceramidase: CDase.
- Sphinganine <=> Sphinganine 1-phosphate. Sphinganine 1-phosphate + H2O <=> Sphinganine + Orthophosphate (R06520, EC 3.1.3.4). Catalysed by phospholipid phosphatase: 122516084, wun; sphingosine-1-phosphate phosphatase 1: 122525043.
- Phytosphingosine <=> Phytoceramide. Phytoceramide + H2O <=> Fatty acid + Phytosphingosine (R06528, EC 3.5.1.23). Catalysed by neutral ceramidase: CDase.
- N-Acylsphingosine <=> Ceramide 1-phosphate. ATP + N-Acylsphingosine <=> ADP + Ceramide 1-phosphate (R01495, EC 2.7.1.138). Catalysed by ceramide kinase: Cerk (122518535).
- N-Acylsphingosine <=> Sphingosine. Acyl-CoA + Sphingosine <=> CoA + N-Acylsphingosine (R01496, EC 2.3.1.291). Catalysed by sphingoid base N-palmitoyltransferase: 122513576, 122513581, 122513582, 122515260, 122522526.
- Sphingosine <=> Sphingosine 1-phosphate. Sphingosine 1-phosphate + H2O <=> Sphingosine + Orthophosphate (R06521, EC 3.1.3.4). Catalysed by phospholipid phosphatase: 122516084, wun; sphingosine-1-phosphate phosphatase 1: 122525043.
- N-Acylsphingosine <=> Glucosylceramide. Glucosylceramide + H2O <=> D-Glucose + N-Acylsphingosine (R01498, EC 3.2.1.45). Catalysed by glucosylceramidase: 122519778.
- N-Acylsphingosine <=> Sphingomyelin. Sphingomyelin + H2O <=> N-Acylsphingosine + Choline phosphate (R02541, EC 3.1.4.12). Catalysed by sphingomyelin phosphodiesterase: 122517584; sphingomyelin phosphodiesterase 2: nSMase (122514922); sphingomyelin phosphodiesterase 4: 122525631.
- N-Acylsphingosine <=> Ceramide 1-phosphate. Ceramide 1-phosphate + H2O <=> N-Acylsphingosine + Orthophosphate (R06522, EC 3.1.3.4). Catalysed by phospholipid phosphatase: 122516084, wun; sphingosine-1-phosphate phosphatase 1: 122525043.
- N-Acylsphingosine <=> Sphingomyelin. N-Acylsphingosine + Phosphatidylcholine <=> Sphingomyelin + 1,2-Diacyl-sn-glycerol (R08969, EC 2.7.8.27). Catalysed by sphingomyelin synthase / ceramide phosphoethanolamine synthase / phosphatidylethanolamine phospholipase C: 122521242.
- S-(Hydroxymethyl)glutathione <=> S-Formylglutathione. S-(Hydroxymethyl)glutathione + NAD+ <=> S-Formylglutathione + NADH + H+ (R06983, EC 1.1.1.284). Catalysed by S-(hydroxymethyl)glutathione dehydrogenase / alcohol dehydrogenase: Fdh.
- S-Formylglutathione <=> Formate. S-Formylglutathione + H2O <=> Formate + Glutathione (R00527, EC 3.1.2.12). Catalysed by S-formylglutathione hydrolase: 122523029.
- (GlcNAc)2 (Man)5 (Asn)1 <=> (GlcNAc)3 (Man)5 (Asn)1. UDP-N-acetyl-D-glucosamine + G00012 <=> UDP + G00013 (R05983, EC 2.4.1.101). Catalysed by alpha-1,3-mannosyl-glycoprotein beta-1,2-N-acetylglucosaminyltransferase: Mgat1 (122517929).
- (GalNAc)2 (GlcA)1 (S)2 <=> DWA-2. G12336 + H2O <=> DWA-2 + N-Acetylgalactosamine 4-sulfate (R07825, EC 3.2.1.35). Catalysed by hyaluronoglucosaminidase: 122526363.
- Molybdoenzyme molybdenum cofactor <=> Thio-molybdenum cofactor. Molybdoenzyme molybdenum cofactor + L-Cysteine + Reduced acceptor + H+ <=> Thio-molybdenum cofactor + L-Alanine + H2O + Acceptor (R11583, EC 2.8.1.9). Catalysed by molybdenum cofactor sulfurtransferase: mal (122520974).
- Dopamine <=> 3,4-Dihydroxyphenylacetaldehyde. Dopamine + H2O + Oxygen <=> 3,4-Dihydroxyphenylacetaldehyde + Ammonia + Hydrogen peroxide (R04300, EC 1.4.3.4). Catalysed by monoamine oxidase: 122516793.
- 3-Methoxytyramine <=> 3-Methoxy-4-hydroxyphenylacetaldehyde. 3-Methoxytyramine + H2O + Oxygen <=> 3-Methoxy-4-hydroxyphenylacetaldehyde + Hydrogen peroxide + Ammonia (R04890, EC 1.4.3.4). Catalysed by monoamine oxidase: 122516793.
- 3-Methoxy-4-hydroxyphenylacetaldehyde <=> Homovanillate. 3-Methoxy-4-hydroxyphenylacetaldehyde + NAD+ + H2O <=> Homovanillate + NADH + H+ (R04888, EC 1.2.1.5). Catalysed by aldehyde dehydrogenase (NAD(P)+): Aldh-III.
- 3-Methoxy-4-hydroxyphenylacetaldehyde <=> Homovanillate. 3-Methoxy-4-hydroxyphenylacetaldehyde + NADP+ + H2O <=> Homovanillate + NADPH + H+ (R04889, EC 1.2.1.5). Catalysed by aldehyde dehydrogenase (NAD(P)+): Aldh-III.
- gamma-L-Glutamyl-L-cysteine <=> 5-Oxoproline + L-Cysteine (R02743, EC 4.3.2.9). Catalysed by gamma-glutamylcyclotransferase: 122521446.
- 5-Oxoproline <=> L-Glutamate. ATP + 5-Oxoproline + 2 H2O <=> ADP + Orthophosphate + L-Glutamate (R00251, EC 3.5.2.9). Catalysed by 5-oxoprolinase (ATP-hydrolysing): 122516133.
- Propanoate <=> Propanoyl-CoA. ATP + Propanoate + CoA <=> AMP + Diphosphate + Propanoyl-CoA (R00925, EC 6.2.1.1, 6.2.1.17). Catalysed by acetyl-CoA synthetase: AcCoAS; propionyl-CoA synthetase: 122513382.
- D-Tagatose 6-phosphate <=> D-Tagatose 1,6-bisphosphate. D-Tagatose 6-phosphate + ATP <=> D-Tagatose 1,6-bisphosphate + ADP (R03236, EC 2.7.1.11). Catalysed by 6-phosphofructokinase 1: Pfk.
- D-Tagatose 6-phosphate <=> D-Tagatose 1,6-bisphosphate. CTP + D-Tagatose 6-phosphate <=> CDP + D-Tagatose 1,6-bisphosphate (R03237, EC 2.7.1.11). Catalysed by 6-phosphofructokinase 1: Pfk.
- D-Tagatose 6-phosphate <=> D-Tagatose 1,6-bisphosphate. UTP + D-Tagatose 6-phosphate <=> UDP + D-Tagatose 1,6-bisphosphate (R03238, EC 2.7.1.11). Catalysed by 6-phosphofructokinase 1: Pfk.
- D-Tagatose 6-phosphate <=> D-Tagatose 1,6-bisphosphate. ITP + D-Tagatose 6-phosphate <=> IDP + D-Tagatose 1,6-bisphosphate (R03239, EC 2.7.1.11). Catalysed by 6-phosphofructokinase 1: Pfk.
- D-myo-Inositol 1,4,5-trisphosphate <=> 1D-myo-Inositol 1,4-bisphosphate. D-myo-Inositol 1,4,5-trisphosphate + H2O <=> 1D-myo-Inositol 1,4-bisphosphate + Orthophosphate (R03394, EC 3.1.3.56). Catalysed by inositol polyphosphate 5-phosphatase INPP5A: 5PtaseI; inositol polyphosphate 5-phosphatase INPP5J/K: 122517173.
- 1D-myo-Inositol 1,4-bisphosphate <=> myo-Inositol 4-phosphate. 1D-myo-Inositol 1,4-bisphosphate + H2O <=> myo-Inositol 4-phosphate + Orthophosphate (R03393, EC 3.1.3.57). Catalysed by inositol polyphosphate 1-phosphatase: Ipp.
- myo-Inositol 4-phosphate <=> myo-Inositol. myo-Inositol 4-phosphate + H2O <=> myo-Inositol + Orthophosphate (R01186, EC 3.1.3.25). Catalysed by myo-inositol-1(or 4)-monophosphatase: 122519876, 122519877, 122519878, 122524136.
- D-myo-Inositol 1,4,5-trisphosphate <=> 1D-myo-Inositol 1,3,4,5-tetrakisphosphate. 1D-myo-Inositol 1,3,4,5-tetrakisphosphate + H2O <=> D-myo-Inositol 1,4,5-trisphosphate + Orthophosphate (R03434, EC 3.1.3.62). Catalysed by multiple inositol-polyphosphate phosphatase / 2,3-bisphosphoglycerate 3-phosphatase: 122520664.
- 1D-myo-Inositol 1,3,4,5-tetrakisphosphate <=> 1D-myo-Inositol 1,3,4-trisphosphate. ATP + 1D-myo-Inositol 1,3,4-trisphosphate <=> ADP + 1D-myo-Inositol 1,3,4,5-tetrakisphosphate (R03428, EC 2.7.1.159). Catalysed by inositol-1,3,4-trisphosphate 5/6-kinase / inositol-tetrakisphosphate 1-kinase: 122520621.
- D-myo-Inositol 1,4,5-trisphosphate <=> 1D-myo-Inositol 1,4,5,6-tetrakisphosphate. ATP + D-myo-Inositol 1,4,5-trisphosphate <=> ADP + 1D-myo-Inositol 1,4,5,6-tetrakisphosphate (R05800, EC 2.7.1.151). Catalysed by inositol-polyphosphate multikinase: Ipk2.
- 1D-myo-Inositol 1,4,5,6-tetrakisphosphate <=> 1D-myo-Inositol 1,3,4,5,6-pentakisphosphate. ATP + 1D-myo-Inositol 1,4,5,6-tetrakisphosphate <=> ADP + 1D-myo-Inositol 1,3,4,5,6-pentakisphosphate (R05801, EC 2.7.1.151). Catalysed by inositol-polyphosphate multikinase: Ipk2.
- 4-Aminobutyraldehyde <=> 4-Aminobutanoate. 4-Aminobutyraldehyde + NADP+ + H2O <=> 4-Aminobutanoate + NADPH + H+ (R01986, EC 1.2.1.3). Catalysed by aldehyde dehydrogenase (NAD+): 122516058, Aldh; aldehyde dehydrogenase family 7 member A1: Aldh7A1.
- 4-Aminobutyraldehyde <=> 4-Aminobutanoate. 4-Aminobutyraldehyde + NAD+ + H2O <=> 4-Aminobutanoate + NADH + H+ (R02549, EC 1.2.1.3). Catalysed by aldehyde dehydrogenase (NAD+): 122516058, Aldh; aldehyde dehydrogenase family 7 member A1: Aldh7A1.
- Spermidine <=> Spermine. S-Adenosylmethioninamine + Spermidine <=> 5'-Methylthioadenosine + Spermine (R02869, EC 2.5.1.22). Catalysed by spermine synthase: Sms (122518217).
- 5-Hydroxy-N-formylkynurenine <=> 5-Hydroxykynurenine. 5-Hydroxy-N-formylkynurenine + H2O <=> 5-Hydroxykynurenine + Formate (R04911, EC 3.5.1.9). Catalysed by arylformamidase: KFase.
- L-Noradrenaline <=> 3,4-Dihydroxymandelaldehyde. L-Noradrenaline + H2O + Oxygen <=> 3,4-Dihydroxymandelaldehyde + Ammonia + Hydrogen peroxide (R02532, EC 1.4.3.4). Catalysed by monoamine oxidase: 122516793.
- 3,4-Dihydroxymandelaldehyde <=> L-Adrenaline. L-Adrenaline + H2O + Oxygen <=> 3,4-Dihydroxymandelaldehyde + Methylamine + Hydrogen peroxide (R02919, EC 1.4.3.4). Catalysed by monoamine oxidase: 122516793.
- L-Metanephrine <=> 3-Methoxy-4-hydroxyphenylglycolaldehyde. L-Metanephrine + H2O + Oxygen <=> 3-Methoxy-4-hydroxyphenylglycolaldehyde + Hydrogen peroxide + Methylamine (R04894, EC 1.4.3.4). Catalysed by monoamine oxidase: 122516793.
- 3-Methoxy-4-hydroxyphenylglycolaldehyde <=> 3-Methoxy-4-hydroxymandelate. 3-Methoxy-4-hydroxyphenylglycolaldehyde + NAD+ + H2O <=> 3-Methoxy-4-hydroxymandelate + NADH + H+ (R04891, EC 1.2.1.5). Catalysed by aldehyde dehydrogenase (NAD(P)+): Aldh-III.
- 3-Methoxy-4-hydroxyphenylglycolaldehyde <=> 3-Methoxy-4-hydroxymandelate. 3-Methoxy-4-hydroxyphenylglycolaldehyde + NADP+ + H2O <=> 3-Methoxy-4-hydroxymandelate + NADPH + H+ (R04892, EC 1.2.1.5). Catalysed by aldehyde dehydrogenase (NAD(P)+): Aldh-III.
- 3,4-Dihydroxymandelaldehyde <=> 3,4-Dihydroxyphenylethyleneglycol. 3,4-Dihydroxyphenylethyleneglycol + NAD+ <=> 3,4-Dihydroxymandelaldehyde + NADH + H+ (R04880, EC 1.1.1.1). Catalysed by S-(hydroxymethyl)glutathione dehydrogenase / alcohol dehydrogenase: Fdh.
- 3,4-Dihydroxymandelaldehyde <=> 3,4-Dihydroxymandelate. 3,4-Dihydroxymandelaldehyde + NAD+ + H2O <=> 3,4-Dihydroxymandelate + NADH + H+ (R04882, EC 1.2.1.5). Catalysed by aldehyde dehydrogenase (NAD(P)+): Aldh-III.
- 3,4-Dihydroxymandelaldehyde <=> 3,4-Dihydroxymandelate. 3,4-Dihydroxymandelaldehyde + NADP+ + H2O <=> 3,4-Dihydroxymandelate + NADPH + H+ (R04883, EC 1.2.1.5). Catalysed by aldehyde dehydrogenase (NAD(P)+): Aldh-III.
- L-Normetanephrine <=> 3-Methoxy-4-hydroxyphenylglycolaldehyde. L-Normetanephrine + H2O + Oxygen <=> 3-Methoxy-4-hydroxyphenylglycolaldehyde + Ammonia + Hydrogen peroxide (R04893, EC 1.4.3.4). Catalysed by monoamine oxidase: 122516793.
- L-Glutamate 5-semialdehyde <=> L-Glutamate. L-Glutamate 5-semialdehyde + NAD+ + H2O <=> L-Glutamate + NADH + H+ (R00245, EC 1.2.1.88). Catalysed by 1-pyrroline-5-carboxylate dehydrogenase: P5CDh1.
- 3'-Phosphoadenylyl sulfate <=> Adenylyl sulfate. 3'-Phosphoadenylyl sulfate + H2O <=> Adenylyl sulfate + Orthophosphate (R00508, EC 3.1.3.7). Catalysed by 3'(2'), 5'-bisphosphate nucleotidase: 122522600; Golgi-resident PAP phosphatase: 122518758.
- D-Galactose <=> Galactitol. D-Galactose + NADH + H+ <=> Galactitol + NAD+ (R01093, EC 1.1.1.21). Catalysed by aldehyde reductase: 122515108, 122515311.

Name of this pathway: Metabolic pathways - Polistes fuscatus (common paper wasp)
KEGG pathway pfuc01100
